# Lysine degradation - Chlamydia muridarum Nigg3 clone G28.38.1
KEGG pathway cmg00310
Organism: Chlamydia muridarum Nigg3 clone G28.38.1 (Prokaryotes > Bacteria > Chlamydiota > Chlamydia)
Genes are placed on KEGG's reference pathway by orthology. The organism may not use every step.
Class: Metabolism > Amino acid metabolism

[Reactions]
- [Dihydrolipoyllysine-residue succinyltransferase] S-glutaryldihydrolipoyllysine => Glutaryl-CoA. Glutaryl-CoA + Enzyme N6-(dihydrolipoyl)lysine <=> CoA + [Dihydrolipoyllysine-residue succinyltransferase] S-glutaryldihydrolipoyllysine (R02571, EC 2.3.1.61). Catalysed by 2-oxoglutarate dehydrogenase E2 component (dihydrolipoamide succinyltransferase): NC81_01630, NC81_03445.
- Enzyme N6-(dihydrolipoyl)lysine => Enzyme N6-(lipoyl)lysine. Enzyme N6-(dihydrolipoyl)lysine + NAD+ <=> Enzyme N6-(lipoyl)lysine + NADH + H+ (R07618, EC 1.8.1.4). Catalysed by dihydrolipoyl dehydrogenase: NC81_04290.
